One subsystem of NT5004 (franciscozorrilla/melanie_screen_GEMs), a genome-scale metabolic model of an organism or community that the file does not name: 4 reactions and 4 genes.
The model file names no subsystems; reactions are grouped by the subsystem or pathway that their identifiers have in BiGG, VMH, KEGG or MetaCyc, so a group may be only a fragment of its pathway.

reaction | equation | compartment | EC | gene rule | PMID
DCMP deaminase | DCMP + H+ + H2O <=> DUMP + Ammonium | cytosol | 3.5.4.12 | NZ_CP040530_1_2165 | -
ITP:cytidine 5'-phosphotransferase | Cytidine + ITP => CMP + H+ + IDP | cytosol | 2.7.1.48 | NZ_CP040530_1_2895 | -
Nucleoside-triphosphatase (UTP) | H2O + UTP => H+ + Phosphate + UDP | cytosol | 3.6.1.5 | NZ_CP040530_1_1003 | -
Uridine kinase (ITP:Uridine) | ITP + Uridine => H+ + IDP + UMP | cytosol | 2.7.1.48 | NZ_CP040530_1_2895 or NZ_CP040530_1_383 | -

Subsystem: Pyrimidine metabolism